Cholesterol metabolism in Escherichia coli O157 H7 str EC1212
Subsystem of AGORA2 Escherichia coli O157 H7 str EC1212, a genome-scale metabolic model of Escherichia coli O157 H7 str EC1212, version 2.01. It holds 4 reactions and 3 genes.

- Dimethylallyl diphosphate + Isopentenyl diphosphate => Geranyl diphosphate + Diphosphate in the cytosol. Dimethylallyltranstransferase (EC 2.5.1.1), encoded by ECOD_RS04480 and unknown gene and ECOD_RS24340 and unknown gene.
- Geranyl diphosphate + Isopentenyl diphosphate => Farnesyl diphosphate + Diphosphate in the cytosol. Geranyltranstransferase (EC 2.5.1.10), encoded by unknown gene and ECOD_RS04480 and unknown gene and ECOD_RS24340.
- Farnesyl diphosphate + Isopentenyl diphosphate => 2-trans,6-trans,10-trans-geranylgeranyl diphosphate(3-) + Diphosphate in the cytosol. Farnesyltranstransferase (EC 2.5.1.29), encoded by ECOD_RS04480.
- Farnesyl diphosphate + Isopentenyl diphosphate => Diphosphate + trans,trans,cis-Geranylgeranyl diphosphate in the cytosol. Farnesyltranstransferase (Trans, Trans, Cis-Geranylgeranyl Diphosphate-Generating) (EC 2.5.1.-), encoded by ECOD_RS17175.